# Metabolic pathways - Chitinophaga sancti (part 6 of 8)
KEGG pathway csac01100
Organism: Chitinophaga sancti (Prokaryotes > Bacteria > Bacteroidota > Chitinophaga)
Genes are placed on KEGG's reference pathway by orthology. The organism may not use every step.

[Further reactions]
- (S)-Malate <=> Pyruvate + CO2. (S)-Malate + NADP+ <=> Pyruvate + CO2 + NADPH + H+ (R00216, EC 1.1.1.40). Catalysed by malate dehydrogenase (oxaloacetate-decarboxylating)(NADP+): SIO70_07340.
- 1-Acyl-sn-glycerol 3-phosphate <=> Phosphatidate. Phosphatidate + CoA <=> 1-Acyl-sn-glycerol 3-phosphate + Acyl-CoA (R02241, EC 2.3.1.51). Catalysed by 1-acyl-sn-glycerol-3-phosphate acyltransferase: SIO70_14255, SIO70_29320.
- alpha-Carotene <=> Zeinoxanthin. alpha-Carotene + 2 Reduced ferredoxin + H+ + Oxygen <=> Zeinoxanthin + 2 Oxidized ferredoxin + H2O (R07530, EC 1.14.15.24). Catalysed by beta-carotene 3-hydroxylase: SIO70_29840.
- Canthaxanthin <=> Phoenicoxanthin. Canthaxanthin + 2 Reduced ferredoxin + H+ + Oxygen <=> Phoenicoxanthin + 2 Oxidized ferredoxin + H2O (R07568, EC 1.14.15.24). Catalysed by beta-carotene 3-hydroxylase: SIO70_29840.
- Phoenicoxanthin <=> Astaxanthin. Phoenicoxanthin + 2 Reduced ferredoxin + H+ + Oxygen <=> Astaxanthin + 2 Oxidized ferredoxin + H2O (R07572, EC 1.14.15.24). Catalysed by beta-carotene 3-hydroxylase: SIO70_29840.
- 1,6-Anhydro-N-acetyl-beta-muramate <=> N-Acetylmuramic acid 6-phosphate. ATP + 1,6-Anhydro-N-acetyl-beta-muramate + H2O <=> ADP + N-Acetylmuramic acid 6-phosphate (R12755, EC 2.7.1.170). Catalysed by anhydro-N-acetylmuramic acid kinase: SIO70_07280, SIO70_30925.
- Succinate semialdehyde <=> Succinate. Succinate semialdehyde + NAD+ + H2O <=> Succinate + NADH + H+ (R00713, EC 1.2.1.16). Catalysed by succinate-semialdehyde dehydrogenase / glutarate-semialdehyde dehydrogenase: SIO70_12530.
- Succinate semialdehyde <=> Succinate. Succinate semialdehyde + NADP+ + H2O <=> Succinate + NADPH + H+ (R00714, EC 1.2.1.16, 1.2.1.79). Catalysed by succinate-semialdehyde dehydrogenase / glutarate-semialdehyde dehydrogenase: SIO70_12530.
- alpha-D-Glucose 6-phosphate <=> D-Glucose 1-phosphate. D-Glucose 1-phosphate <=> alpha-D-Glucose 6-phosphate (R00959, EC 5.4.2.2). Catalysed by phosphoglucomutase: SIO70_15010.
- Pectin <=> Pectate. Pectin + n H2O <=> n Methanol + Pectate (R02362, EC 3.1.1.11). Catalysed by pectinesterase: SIO70_10485.
- L-Arogenate <=> L-Phenylalanine. L-Arogenate <=> L-Phenylalanine + H2O + CO2 (R00691, EC 4.2.1.51). Catalysed by prephenate dehydratase: SIO70_11065.
- L-Glutamate 5-semialdehyde <=> L-Glutamate. L-Glutamate 5-semialdehyde + NADP+ + H2O <=> L-Glutamate + NADPH + H+ (R13148, EC 1.2.1.88). Catalysed by 1-pyrroline-5-carboxylate dehydrogenase: pruA (SIO70_16935).
- myo-Inositol <=> D-Glucuronate. myo-Inositol + Oxygen <=> D-Glucuronate + H2O (R01184, EC 1.13.99.1). Catalysed by inositol oxygenase: SIO70_18445.
- UDP-alpha-D-galactose <=> UDP-alpha-D-galactofuranose (R00505, EC 5.4.99.9). Catalysed by UDP-galactopyranose mutase: glf (SIO70_06590), glf (SIO70_13490).
- Hexadecanoic acid <=> Palmitoyl-CoA. ATP + Hexadecanoic acid + CoA <=> AMP + Palmitoyl-CoA + Diphosphate (R01280, EC 6.2.1.3). Catalysed by long-chain-fatty-acid---CoA ligase: SIO70_06800, SIO70_08155.
- Ubiquinone + NADH + H+ => Ubiquinol + NAD+. Ubiquinone + NADH + H+ + 4 H+ <=> Ubiquinol + NAD+ + 4 H+ (R11945, EC 7.1.1.2). Catalysed by NADH-quinone oxidoreductase subunit A: SIO70_31945; NADH-quinone oxidoreductase subunit B: SIO70_31940; NADH-quinone oxidoreductase subunit C: SIO70_31935; NADH-quinone oxidoreductase subunit D: SIO70_31930; NADH-quinone oxidoreductase subunit E: nuoE (SIO70_31925); NADH-quinone oxidoreductase subunit F: nuoF (SIO70_31920); NADH-quinone oxidoreductase subunit G: SIO70_31915; NADH-quinone oxidoreductase subunit H: nuoH (SIO70_31910); NADH-quinone oxidoreductase subunit I: nuoI (SIO70_31905); NADH-quinone oxidoreductase subunit J: SIO70_31900; NADH-quinone oxidoreductase subunit K: nuoK (SIO70_31895); NADH-quinone oxidoreductase subunit L: nuoL (SIO70_31890); NADH-quinone oxidoreductase subunit M: SIO70_31885; NADH-quinone oxidoreductase subunit N: SIO70_31880.
- D-Ribose 5-phosphate <=> 5-Phospho-alpha-D-ribose 1-diphosphate. ATP + D-Ribose 5-phosphate <=> AMP + 5-Phospho-alpha-D-ribose 1-diphosphate (R01049, EC 2.7.6.1). Catalysed by ribose-phosphate pyrophosphokinase: prs (SIO70_03325), SIO70_08945.
- 2-Oxoadipate <=> Glutaryl-CoA. 2-Oxoadipate + CoA + NAD+ <=> Glutaryl-CoA + CO2 + NADH + H+ (R01933, EC 1.2.1.-). Catalysed by dihydrolipoyl dehydrogenase: lpdA; 2-oxoglutarate dehydrogenase E2 component (dihydrolipoamide succinyltransferase): SIO70_12595, odhB.
- Cadaverine <=> N-Hydroxycadaverine. Cadaverine + FADH2 + Oxygen <=> N-Hydroxycadaverine + FAD + H2O (R13598, EC 1.14.13.-). Catalysed by putrescine/cadaverine/1,3-diaminopropane N-hydroxylase: SIO70_22005.
- N1-Hydroxy-N1-succinylcadaverine <=> Desferrioxamine G1. 3 N1-Hydroxy-N1-succinylcadaverine + ATP <=> Desferrioxamine G1 + Diphosphate + AMP + H2O (R13601, EC 6.3.2.-). Catalysed by desferrioxamine E synthetase: SIO70_21995.
- Desferrioxamine G1 <=> Desferrioxamine E. Desferrioxamine G1 + ATP <=> Desferrioxamine E + Diphosphate + AMP (R13602, EC 2.3.1.-). Catalysed by desferrioxamine E synthetase: SIO70_21995.
- Malonyl-[acyl-carrier protein] + Hexadecanoyl-[acp] <=> 3-Oxostearoyl-[acp]. Hexadecanoyl-[acp] + Malonyl-[acyl-carrier protein] <=> 3-Oxostearoyl-[acp] + Acyl-carrier protein + CO2 (R07762, EC 2.3.1.179, 2.3.1.41). Catalysed by 3-oxoacyl-[acyl-carrier-protein] synthase I: SIO70_10680, SIO70_10710, SIO70_10735, SIO70_24735, SIO70_31085; 3-oxoacyl-[acyl-carrier-protein] synthase II: fabF, SIO70_06730, SIO70_06740.
- 3-Oxostearoyl-[acp] <=> (3R)-3-Hydroxyoctadecanoyl-[acyl-carrier protein]. 3-Oxostearoyl-[acp] + NADPH + H+ <=> (3R)-3-Hydroxyoctadecanoyl-[acyl-carrier protein] + NADP+ (R07763, EC 1.1.1.100). Catalysed by 3-oxoacyl-[acyl-carrier protein] reductase: fabG, SIO70_06735, SIO70_08595, SIO70_09950, SIO70_23955, SIO70_26100.
- (3R)-3-Hydroxyoctadecanoyl-[acyl-carrier protein] <=> (2E)-Octadecenoyl-[acp]. (3R)-3-Hydroxyoctadecanoyl-[acyl-carrier protein] <=> (2E)-Octadecenoyl-[acp] + H2O (R07764, EC 2.3.1.-, 4.2.1.-). Catalysed by 3-hydroxyacyl-[acyl-carrier-protein] dehydratase: fabZ, SIO70_10760, SIO70_24740, SIO70_25775.
- (2E)-Octadecenoyl-[acp] <=> Octadecanoyl-[acyl-carrier protein]. (2E)-Octadecenoyl-[acp] + NADH + H+ <=> Octadecanoyl-[acyl-carrier protein] + NAD+ (R07765, EC 1.3.1.9). Catalysed by enoyl-[acyl-carrier protein] reductase I: SIO70_31290; enoyl-[acyl-carrier protein] reductase II: SIO70_33225.
- Retinol <=> Retinal. Retinol + NAD+ <=> Retinal + NADH + H+ (R02124, EC 1.1.1.1). Catalysed by S-(hydroxymethyl)glutathione dehydrogenase / alcohol dehydrogenase: SIO70_23790; alcohol dehydrogenase, propanol-preferring: SIO70_19120.
- Links beta-Carotene and Zeaxanthin. beta-Carotene + 4 Reduced ferredoxin + 2 H+ + 2 Oxygen <=> Zeaxanthin + 4 Oxidized ferredoxin + 2 H2O (R09747, EC 1.14.15.24). Catalysed by beta-carotene 3-hydroxylase: SIO70_29840.
- CoA <=> Acyl-carrier protein. CoA + Apo-[acyl-carrier protein] <=> Adenosine 3',5'-bisphosphate + Acyl-carrier protein (R01625, EC 2.7.8.7, 2.7.8.-). Catalysed by holo-[acyl-carrier protein] synthase: acpS (SIO70_10785); 4'-phosphopantetheinyl transferase: SIO70_18860, SIO70_25780.
- Acyl-carrier protein <=> Pantetheine 4'-phosphate. Acyl-carrier protein + H2O <=> Pantetheine 4'-phosphate + Apo-[acyl-carrier protein] (R01623, EC 3.1.4.14). Catalysed by acyl carrier protein phosphodiesterase: SIO70_03885.
- Malonyl-CoA <=> 3-Hydroxyhexadeca-4,6,8,10,12,14-hexaenoyl-[acp]. 8 Malonyl-CoA + 7 NADPH + 7 H+ + Acyl-carrier protein <=> 3-Hydroxyhexadeca-4,6,8,10,12,14-hexaenoyl-[acp] + 8 CoA + 8 CO2 + 6 H2O + 7 NADP+ (R11435). Catalysed by enediyne polyketide synthase: SIO70_14460.
- Acetoacetyl-CoA <=> Acetoacetate. Succinyl-CoA + Acetoacetate <=> Succinate + Acetoacetyl-CoA (R00410, EC 2.8.3.5). Catalysed by 3-oxoacid CoA-transferase subunit A: SIO70_31685; 3-oxoacid CoA-transferase subunit B: SIO70_31680.
- Acetoacetyl-CoA <=> (S)-3-Hydroxybutanoyl-CoA. (S)-3-Hydroxybutanoyl-CoA + NADP+ <=> Acetoacetyl-CoA + NADPH + H+ (R01976, EC 1.1.1.157). Catalysed by 3-hydroxybutyryl-CoA dehydrogenase: SIO70_04820, SIO70_28820.
- Crotonoyl-CoA <=> Butanoyl-CoA. Butanoyl-CoA + NAD+ <=> Crotonoyl-CoA + NADH + H+ (R01171, EC 1.3.1.44). Catalysed by enoyl-[acyl-carrier protein] reductase / trans-2-enoyl-CoA reductase (NAD+): fabV.
- 3-Oxopropanoate <=> beta-Alanine. beta-Alanine + 2-Oxoglutarate <=> 3-Oxopropanoate + L-Glutamate (R00908, EC 2.6.1.55). Catalysed by taurine---2-oxoglutarate transaminase: SIO70_13160.
- Propanoyl-CoA <=> 2-Methylacetoacetyl-CoA. Propanoyl-CoA + Acetyl-CoA <=> CoA + 2-Methylacetoacetyl-CoA (R00927, EC 2.3.1.16). Catalysed by acetyl-CoA acyltransferase: SIO70_32490.
- L-Glutamate <=> L-Glutamine. L-Glutamine + H2O <=> L-Glutamate + Ammonia (R00256, EC 3.5.1.2, 6.3.5.5). Catalysed by carbamoyl-phosphate synthase large subunit: carB; carbamoyl-phosphate synthase small subunit: carA; phosphoribosylformylglycinamidine synthase subunit PurQ / glutaminase: purQ.
- 2-Oxoglutaramate <=> 2-Oxoglutarate. 2-Oxoglutaramate + H2O <=> 2-Oxoglutarate + Ammonia (R00269, EC 3.5.1.3). Catalysed by omega-amidase: SIO70_06260.
- L-Glutamate <=> D-Glutamate (R00260, EC 5.1.1.3). Catalysed by glutamate racemase: murI (SIO70_29075).
- 2-Oxoglutarate <=> L-Glutamate. 2 L-Glutamate + NADP+ <=> L-Glutamine + 2-Oxoglutarate + NADPH + H+ (R00114, EC 1.4.1.13). Catalysed by glutamate synthase (NADPH) large chain: gltB; glutamate synthase (NADPH) small chain: SIO70_05005.
- L-Glutamate <=> (S)-1-Pyrroline-5-carboxylate. (S)-1-Pyrroline-5-carboxylate + NAD+ + 2 H2O <=> L-Glutamate + NADH + H+ (R00707, EC 1.2.1.88). Catalysed by 1-pyrroline-5-carboxylate dehydrogenase: pruA.
- 2-Oxoglutarate <=> L-Glutamate. L-Glutamate + NAD+ + H2O <=> 2-Oxoglutarate + Ammonia + NADH + H+ (R00243, EC 1.4.1.3). Catalysed by glutamate dehydrogenase (NAD(P)+): SIO70_08905.
- (4R)-4-Hydroxy-2-oxoglutarate <=> L-erythro-4-Hydroxyglutamate. L-erythro-4-Hydroxyglutamate + 2-Oxoglutarate <=> (4R)-4-Hydroxy-2-oxoglutarate + L-Glutamate (R05052, EC 2.6.1.1). Catalysed by aspartate aminotransferase: SIO70_04485, SIO70_09400, SIO70_27590.
- L-erythro-4-Hydroxyglutamate <=> L-1-Pyrroline-3-hydroxy-5-carboxylate. L-1-Pyrroline-3-hydroxy-5-carboxylate + NAD+ + 2 H2O <=> L-erythro-4-Hydroxyglutamate + NADH + H+ (R04444, EC 1.2.1.88). Catalysed by 1-pyrroline-5-carboxylate dehydrogenase: pruA.
- L-erythro-4-Hydroxyglutamate <=> L-1-Pyrroline-3-hydroxy-5-carboxylate. L-1-Pyrroline-3-hydroxy-5-carboxylate + NADP+ + 2 H2O <=> L-erythro-4-Hydroxyglutamate + NADPH + H+ (R04445, EC 1.2.1.88). Catalysed by 1-pyrroline-5-carboxylate dehydrogenase: pruA.
- L-erythro-4-Hydroxyglutamate <=> L-4-Hydroxyglutamate semialdehyde. L-erythro-4-Hydroxyglutamate + NADH + H+ <=> L-4-Hydroxyglutamate semialdehyde + NAD+ + H2O (R05051, EC 1.2.1.88). Catalysed by 1-pyrroline-5-carboxylate dehydrogenase: pruA.
- Pyridoxine <=> Pyridoxine phosphate. ATP + Pyridoxine <=> ADP + Pyridoxine phosphate (R01909, EC 2.7.1.35). Catalysed by pyridoxine kinase: SIO70_19385.
- Hydroxypyruvate <=> 2-Hydroxy-3-oxopropanoate (R01394, EC 5.3.1.22). Catalysed by hydroxypyruvate isomerase: SIO70_04855, SIO70_05350.
- Glycine <=> L-2-Amino-3-oxobutanoic acid. Acetyl-CoA + Glycine <=> CoA + L-2-Amino-3-oxobutanoic acid (R00371, EC 2.3.1.29). Catalysed by glycine C-acetyltransferase: kbl (SIO70_05810), SIO70_09485.
- Glycine <=> L-Threonine. L-Threonine <=> Glycine + Acetaldehyde (R00751, EC 4.1.2.48). Catalysed by threonine aldolase: SIO70_02200, SIO70_27475.
- Acetate <=> Acetyl adenylate. ATP + Acetate <=> Diphosphate + Acetyl adenylate (R00316, EC 6.2.1.1). Catalysed by acetyl-CoA synthetase: acs.
- Acetyl adenylate <=> Acetyl-CoA. Acetyl adenylate + CoA <=> AMP + Acetyl-CoA (R00236, EC 6.2.1.1). Catalysed by acetyl-CoA synthetase: acs.
- Acetaldehyde <=> Acetate. Acetaldehyde + NAD+ + H2O <=> Acetate + NADH + H+ (R00710, EC 1.2.1.3). Catalysed by aldehyde dehydrogenase (NAD+): SIO70_01210, SIO70_03700.
- Acetaldehyde <=> Acetate. Acetaldehyde + NADP+ + H2O <=> Acetate + NADPH + H+ (R00711, EC 1.2.1.-). Catalysed by aldehyde dehydrogenase: SIO70_20305.
- Phosphonoacetaldehyde <=> Phosphonoacetate. Phosphonoacetaldehyde + NAD+ + H2O <=> Phosphonoacetate + NADH + H+ (R04251, EC 1.2.1.-). Catalysed by phosphonoacetaldehyde dehydrogenase: SIO70_21190.
- Phosphonoacetate <=> Acetate. Phosphonoacetate + H2O <=> Acetate + Orthophosphate (R00318, EC 3.11.1.2). Catalysed by phosphonoacetate hydrolase: phnA (SIO70_21195).
- alpha-D-Ribose 1,2-cyclic phosphate 5-phosphate <=> D-Ribose 1,5-bisphosphate. alpha-D-Ribose 1,2-cyclic phosphate 5-phosphate + H2O <=> D-Ribose 1,5-bisphosphate (R10205, EC 3.1.4.55). Catalysed by phosphoribosyl 1,2-cyclic phosphate phosphodiesterase: SIO70_07670.
- Acetyl phosphate <=> Acetate. Acetyl phosphate + H2O <=> Acetate + Orthophosphate (R00317, EC 3.6.1.7). Catalysed by acylphosphatase: SIO70_27325.
- Pyruvate <=> Acetyl-CoA. Acetyl-CoA + Formate <=> CoA + Pyruvate (R00212, EC 2.3.1.54). Catalysed by formate C-acetyltransferase: pflB (SIO70_22335).
- Pyruvate <=> (R)-Lactate. (R)-Lactate + NAD+ <=> Pyruvate + NADH + H+ (R00704, EC 1.1.1.28). Catalysed by D-lactate dehydrogenase: SIO70_18185.
- Pyruvate <=> L-Cysteine. L-Cysteine + H2O <=> Hydrogen sulfide + Pyruvate + Ammonia (R00782, EC 4.4.1.1, 4.4.1.13). Catalysed by cysteine-S-conjugate beta-lyase: SIO70_03895, SIO70_20635; cystathionine gamma-lyase / homocysteine desulfhydrase: SIO70_11175.
- L-Cystine <=> Thiocysteine. L-Cystine + H2O <=> Pyruvate + Ammonia + Thiocysteine (R02408, EC 4.4.1.1, 4.4.1.13). Catalysed by cysteine-S-conjugate beta-lyase: SIO70_03895, SIO70_20635; cystathionine gamma-lyase / homocysteine desulfhydrase: SIO70_11175.
- L-Cysteate <=> 3-Sulfopyruvate. L-Cysteate + 2-Oxoglutarate <=> 3-Sulfopyruvate + L-Glutamate (R02433, EC 2.6.1.1). Catalysed by aspartate aminotransferase: SIO70_04485, SIO70_09400, SIO70_27590.
- D-Alanine <=> D-Alanyl-D-alanine. ATP + 2 D-Alanine <=> ADP + Orthophosphate + D-Alanyl-D-alanine (R01150, EC 6.3.2.4). Catalysed by D-alanine-D-alanine ligase: SIO70_14745.
- Pyruvate <=> Mercaptopyruvate. Mercaptopyruvate + Thioredoxin <=> Hydrogen sulfide + Pyruvate + Thioredoxin disulfide (R03105, EC 2.8.1.2). Catalysed by thiosulfate/3-mercaptopyruvate sulfurtransferase: SIO70_05150.
- Pyruvate <=> Acetate. Pyruvate + Ubiquinone + H2O <=> Acetate + Ubiquinol + CO2 (R03145, EC 1.2.5.1). Catalysed by pyruvate dehydrogenase (quinone): poxB (SIO70_24780).
- 3-Sulfinylpyruvate <=> 3-Sulfino-L-alanine. 3-Sulfino-L-alanine + 2-Oxoglutarate <=> 3-Sulfinylpyruvate + L-Glutamate (R02619, EC 2.6.1.1). Catalysed by aspartate aminotransferase: SIO70_04485, SIO70_09400, SIO70_27590.
- L-Cysteine + [Enzyme]-cysteine <=> [Enzyme]-S-sulfanylcysteine. [Enzyme]-cysteine + L-Cysteine <=> [Enzyme]-S-sulfanylcysteine + L-Alanine (R07460, EC 2.8.1.7). Catalysed by cysteine desulfurase: SIO70_02745, SIO70_10635.
- Taurine <=> Sulfoacetaldehyde. Taurine + 2-Oxoglutarate <=> Sulfoacetaldehyde + L-Glutamate (R01684, EC 2.6.1.55). Catalysed by taurine---2-oxoglutarate transaminase: SIO70_13160.
- Mercaptopyruvate <=> L-Cysteine. L-Cysteine + 2-Oxoglutarate <=> Mercaptopyruvate + Glutamate (R00896, EC 2.6.1.1). Catalysed by aspartate aminotransferase: SIO70_04485, SIO70_09400, SIO70_27590.
- Phosphoenolpyruvate <=> Pyruvate. Nucleoside triphosphate + Pyruvate <=> NDP + Phosphoenolpyruvate (R02320, EC 2.7.1.40). Catalysed by pyruvate kinase: pyk.
- Oxaloacetate <=> L-Aspartate. L-Aspartate + H2O + Oxygen <=> Oxaloacetate + Ammonia + Hydrogen peroxide (R00357, EC 1.4.3.16). Catalysed by L-aspartate oxidase: nadB.
- L-Threonine O-3-phosphate <=> D-1-Aminopropan-2-ol O-phosphate. L-Threonine O-3-phosphate <=> D-1-Aminopropan-2-ol O-phosphate + CO2 (R06530, EC 4.1.1.81). Catalysed by threonine-phosphate decarboxylase: SIO70_22100.
- 2-Oxoglutarate <=> Succinyl-CoA. 2-Oxoglutarate + CoA + NAD+ <=> Succinyl-CoA + CO2 + NADH + H+ (R08549, EC 1.2.1.105). Catalysed by 2-oxoglutarate dehydrogenase E1 component: SIO70_31065; dihydrolipoyl dehydrogenase: lpdA; 2-oxoglutarate dehydrogenase E2 component (dihydrolipoamide succinyltransferase): SIO70_12595, odhB.
- D-Glutamate <=> D-Glutamine. D-Glutamine + H2O <=> D-Glutamate + Ammonia (R01579, EC 3.5.1.2). Catalysed by phosphoribosylformylglycinamidine synthase subunit PurQ / glutaminase: purQ.
- 2-Methylprop-2-enoyl-CoA <=> (S)-3-Hydroxyisobutyryl-CoA. 2-Methylprop-2-enoyl-CoA + H2O <=> (S)-3-Hydroxyisobutyryl-CoA (R04224, EC 4.2.1.17). Catalysed by enoyl-CoA hydratase: SIO70_27805.
- (S)-3-Hydroxyisobutyrate <=> (S)-Methylmalonate semialdehyde. (S)-3-Hydroxyisobutyrate + NAD+ <=> (S)-Methylmalonate semialdehyde + NADH + H+ (R05066, EC 1.1.1.31). Catalysed by 3-hydroxyisobutyrate dehydrogenase: SIO70_01775.
- (S)-Methylmalonate semialdehyde <=> Propanoyl-CoA. (S)-Methylmalonate semialdehyde + CoA + NAD+ <=> Propanoyl-CoA + CO2 + NADH + H+ (R00935, EC 1.2.1.27). Catalysed by malonate-semialdehyde dehydrogenase (acetylating) / methylmalonate-semialdehyde dehydrogenase: SIO70_13155.
- (S)-Methylmalonate semialdehyde <=> Methylmalonate. (S)-Methylmalonate semialdehyde + NAD+ + H2O <=> Methylmalonate + NADH + H+ (R03869, EC 1.2.1.3). Catalysed by aldehyde dehydrogenase (NAD+): SIO70_01210, SIO70_03700.
- D-Phenylalanine <=> Phenylpyruvate. D-Phenylalanine + H2O + Quinone <=> Phenylpyruvate + Ammonia + Hydroquinone (R01374, EC 1.4.5.1). Catalysed by D-amino-acid dehydrogenase: SIO70_16635.
- Phenylpyruvate <=> 2-Hydroxyphenylacetate. Phenylpyruvate + Oxygen <=> 2-Hydroxyphenylacetate + CO2 (R01372, EC 1.13.11.27). Catalysed by 4-hydroxyphenylpyruvate dioxygenase: hppD.
- L-Phenylalanine <=> 2-Phenylacetamide. L-Phenylalanine + Oxygen <=> 2-Phenylacetamide + CO2 (R00698, EC 1.11.1.21). Catalysed by catalase-peroxidase: katG (SIO70_25200).
- L-Tyrosine + 3,4-Dihydroxy-L-phenylalanine <=> Dopaquinone. 3,4-Dihydroxy-L-phenylalanine + L-Tyrosine + Oxygen <=> Dopaquinone + 3,4-Dihydroxy-L-phenylalanine + H2O (R02078, EC 1.14.18.1). Catalysed by tyrosinase: SIO70_23045.
- Mandelonitrile <=> Prunasin. Prunasin + H2O <=> Mandelonitrile + D-Glucose (R02558, EC 3.2.1.21). Catalysed by beta-glucosidase: SIO70_01920, SIO70_03175, bglX (SIO70_10495), SIO70_13625, SIO70_17950, SIO70_19955, SIO70_23340, SIO70_25295; beta-glucosidase: SIO70_10600.
- Prunasin <=> Amygdalin. Prunasin + D-Glucose <=> Amygdalin + H2O (R02985, EC 3.2.1.21). Catalysed by beta-glucosidase: SIO70_01920, SIO70_03175, bglX, SIO70_13625, SIO70_17950, SIO70_19955, SIO70_23340, SIO70_25295; beta-glucosidase: SIO70_10600.
- Isoquercitrin <=> Rutin. Rutin + H2O <=> Isoquercitrin + beta-L-Rhamnose (R13063, EC 3.2.1.40). Catalysed by alpha-L-rhamnosidase: SIO70_00935, SIO70_09920, SIO70_10260, SIO70_10430.
- Quercetin <=> Isoquercitrin. Isoquercitrin + H2O <=> Quercetin + beta-D-Glucose (R13065, EC 3.2.1.21). Catalysed by beta-glucosidase: SIO70_01920, SIO70_03175, bglX, SIO70_13625, SIO70_17950, SIO70_19955, SIO70_23340, SIO70_25295; beta-glucosidase: SIO70_10600.
- 4-Coumaryl alcohol <=> p-Hydroxyphenyl lignin (R04007, EC 1.11.1.21). Catalysed by catalase-peroxidase: katG.
- Coniferyl alcohol <=> Guaiacyl lignin (R02596, EC 1.11.1.21). Catalysed by catalase-peroxidase: katG.
- Sinapyl alcohol <=> Syringyl lignin (R03919, EC 1.11.1.21). Catalysed by catalase-peroxidase: katG.
- Itaconate <=> Itaconyl-CoA. ATP + Itaconate + CoA <=> ADP + Orthophosphate + Itaconyl-CoA (R02404, EC 6.2.1.5). Catalysed by succinyl-CoA synthetase alpha subunit: sucD; succinyl-CoA synthetase beta subunit: sucC.
- Glycerone phosphate <=> Methylglyoxal. Glycerone phosphate <=> Methylglyoxal + Orthophosphate (R01016, EC 4.2.3.3). Catalysed by methylglyoxal synthase: SIO70_04975.
- D-Ribulose 5-phosphate <=> D-Ribulose. ATP + D-Ribulose <=> ADP + D-Ribulose 5-phosphate (R01526, EC 2.7.1.16). Catalysed by L-ribulokinase: SIO70_20690.
- GTP <=> Guanosine 3'-diphosphate 5'-triphosphate. ATP + GTP <=> AMP + Guanosine 3'-diphosphate 5'-triphosphate (R00429, EC 2.7.6.5). Catalysed by GTP diphosphokinase / guanosine-3',5'-bis(diphosphate) 3'-diphosphatase: SIO70_32110.
- Guanosine 3'-diphosphate 5'-triphosphate <=> Guanosine 3',5'-bis(diphosphate). Guanosine 3'-diphosphate 5'-triphosphate + H2O <=> Guanosine 3',5'-bis(diphosphate) + Orthophosphate (R03409, EC 3.6.1.11, 3.6.1.40). Catalysed by exopolyphosphatase / guanosine-5'-triphosphate,3'-diphosphate pyrophosphatase: SIO70_21730, SIO70_25165.
- Guanosine 3',5'-bis(diphosphate) <=> GDP. Guanosine 3',5'-bis(diphosphate) + H2O <=> GDP + Diphosphate (R00336, EC 3.1.7.2). Catalysed by GTP diphosphokinase / guanosine-3',5'-bis(diphosphate) 3'-diphosphatase: SIO70_32110.
- GDP <=> GTP. GTP + Pyruvate <=> GDP + Phosphoenolpyruvate (R00430, EC 2.7.1.40). Catalysed by pyruvate kinase: pyk.
- Guanine <=> GMP. GMP + Diphosphate <=> Guanine + 5-Phospho-alpha-D-ribose 1-diphosphate (R01229, EC 2.4.2.8). Catalysed by hypoxanthine phosphoribosyltransferase: hpt (SIO70_31380).
- Xanthine <=> Xanthosine 5'-phosphate. Xanthosine 5'-phosphate + Diphosphate <=> Xanthine + 5-Phospho-alpha-D-ribose 1-diphosphate (R02142, EC 2.4.2.8). Catalysed by hypoxanthine phosphoribosyltransferase: hpt.
- Xanthosine 5'-phosphate <=> Xanthosine. Xanthosine 5'-phosphate + H2O <=> Xanthosine + Orthophosphate (R02719, EC 3.1.3.5). Catalysed by 5'/3'-nucleotidase: surE.
- Xanthosine <=> Xanthine. Xanthosine + Orthophosphate <=> Xanthine + alpha-D-Ribose 1-phosphate (R02297, EC 2.4.2.1). Catalysed by purine-nucleoside phosphorylase: SIO70_29440, SIO70_32990; purine/pyrimidine-nucleoside phosphorylase: SIO70_23360.
- dGTP <=> dGMP. dGTP + H2O <=> dGMP + Diphosphate (R01855, EC 3.6.1.-). Catalysed by XTP/dITP diphosphohydrolase: rdgB (SIO70_09195).
- dGTP <=> Deoxyguanosine. dGTP + H2O <=> Deoxyguanosine + Triphosphate (R01856, EC 3.1.5.1). Catalysed by dGTPase: dgt (SIO70_13640).
- Deoxyguanosine <=> dGMP. dGMP + H2O <=> Deoxyguanosine + Orthophosphate (R01968, EC 3.1.3.5). Catalysed by 5'/3'-nucleotidase: surE.
- Deoxyguanosine <=> Guanine. Deoxyguanosine + Orthophosphate <=> Guanine + 2-Deoxy-D-ribose 1-phosphate (R01969, EC 2.4.2.1). Catalysed by purine-nucleoside phosphorylase: SIO70_29440, SIO70_32990.
- GTP <=> dGTP. GTP + Formate <=> dGTP + CO2 + H2O (R11633, EC 1.1.98.6). Catalysed by ribonucleoside-triphosphate reductase (formate): SIO70_14275.
- Dihydrofolate <=> Folate. Dihydrofolate + NAD+ <=> Folate + NADH + H+ (R02235, EC 1.5.1.3). Catalysed by dihydrofolate reductase: SIO70_12295.
- Folate <=> Tetrahydrofolate. Tetrahydrofolate + 2 NAD+ <=> Folate + 2 NADH + 2 H+ (R00937, EC 1.5.1.3). Catalysed by dihydrofolate reductase: SIO70_12295.
- Tetrahydrofolate <=> 10-Formyltetrahydrofolate. 10-Formyltetrahydrofolate + H2O <=> Formate + Tetrahydrofolate (R00944, EC 3.5.1.10). Catalysed by formyltetrahydrofolate deformylase: purU (SIO70_11450).
- Folinic acid <=> 5,10-Methenyltetrahydrofolate. ATP + Folinic acid + H+ <=> ADP + Orthophosphate + 5,10-Methenyltetrahydrofolate (R02301, EC 6.3.3.2). Catalysed by 5-formyltetrahydrofolate cyclo-ligase: SIO70_21800.
- Tetrahydrofolate <=> 10-Formyltetrahydrofolate. L-Methionyl-tRNA + 10-Formyltetrahydrofolate <=> Tetrahydrofolate + N-Formylmethionyl-tRNA (R03940, EC 2.1.2.9). Catalysed by methionyl-tRNA formyltransferase: SIO70_26010, fmt (SIO70_28880).
- Tetrahydrofolate <=> 5,10-Methenyltetrahydrofolate. 5'-Phosphoribosylglycinamide + 5,10-Methenyltetrahydrofolate + H2O <=> 5'-Phosphoribosyl-N-formylglycinamide + Tetrahydrofolate (R04326, EC 2.1.2.2). Catalysed by phosphoribosylglycinamide formyltransferase 1: SIO70_04070.
- Folate <=> Tetrahydrofolate. Tetrahydrofolate + 2 NADP+ <=> Folate + 2 NADPH + 2 H+ (R00940, EC 1.5.1.3). Catalysed by dihydrofolate reductase: SIO70_12295.
- Dihydrofolate <=> Folate. Dihydrofolate + NADP+ <=> Folate + NADPH + H+ (R02236, EC 1.5.1.3). Catalysed by dihydrofolate reductase: SIO70_12295.
- Thiosulfate <=> Sulfite. Thiosulfate + Cyanide ion <=> Sulfite + Thiocyanate (R01931, EC 2.8.1.1). Catalysed by thiosulfate/3-mercaptopyruvate sulfurtransferase: SIO70_05150; thiosulfate sulfurtransferase: SIO70_08115.
- AMP <=> Adenine. AMP + H2O <=> Adenine + D-Ribose 5-phosphate (R00182, EC 3.2.2.4). Catalysed by AMP nucleosidase: SIO70_08915.
- Adenosine <=> Adenine. Adenosine + Orthophosphate <=> Adenine + alpha-D-Ribose 1-phosphate (R01561, EC 2.4.2.1). Catalysed by purine-nucleoside phosphorylase: SIO70_29440, SIO70_32990; purine/pyrimidine-nucleoside phosphorylase: SIO70_23360.
- 3',5'-Cyclic AMP <=> AMP. 3',5'-Cyclic AMP + H2O <=> AMP (R00191, EC 3.1.4.53). Catalysed by 3',5'-cyclic-AMP phosphodiesterase: SIO70_16185.
- dATP <=> dADP. dATP + Pyruvate <=> dADP + Phosphoenolpyruvate (R01138, EC 2.7.1.40). Catalysed by pyruvate kinase: pyk.
- dADP <=> dAMP. ATP + dAMP <=> ADP + dADP (R01547, EC 2.7.4.3). Catalysed by adenylate kinase: SIO70_05470.
- dAMP <=> Deoxyadenosine. dAMP + H2O <=> Deoxyadenosine + Orthophosphate (R02088, EC 3.1.3.5). Catalysed by 5'/3'-nucleotidase: surE.
- Deoxyadenosine <=> Deoxyinosine. Deoxyadenosine + H2O <=> Deoxyinosine + Ammonia (R02556, EC 3.5.4.4). Catalysed by adenosine deaminase: SIO70_18850.
- Deoxyadenosine <=> Adenine. Deoxyadenosine + Orthophosphate <=> Adenine + 2-Deoxy-D-ribose 1-phosphate (R02557, EC 2.4.2.1). Catalysed by purine-nucleoside phosphorylase: SIO70_29440, SIO70_32990.
- dAMP <=> Deoxyadenosine. ATP + Deoxyadenosine <=> ADP + dAMP (R02089, EC 2.7.1.76). Catalysed by deoxyadenosine/deoxycytidine kinase: SIO70_31255.
- ATP <=> dATP. ATP + Formate <=> dATP + CO2 + H2O (R11634, EC 1.1.98.6). Catalysed by ribonucleoside-triphosphate reductase (formate): SIO70_14275.
- L-Methionine <=> L-Methionine S-oxide. L-Methionine + Thioredoxin disulfide + H2O <=> L-Methionine S-oxide + Thioredoxin (R02025, EC 1.8.4.14). Catalysed by L-methionine (R)-S-oxide reductase: SIO70_18420.
- Cob(I)yrinate a,c diamide <=> Adenosyl cobyrinate a,c diamide. Cob(I)yrinate a,c diamide + ATP <=> Adenosyl cobyrinate a,c diamide + Triphosphate (R05220, EC 2.5.1.17). Catalysed by cob(I)alamin adenosyltransferase: SIO70_31275.
- Hypoxanthine <=> Adenine. Adenine + H2O <=> Hypoxanthine + Ammonia (R01244, EC 3.5.4.2). Catalysed by adenine deaminase: ade (SIO70_07285).
- Hypoxanthine <=> Deoxyinosine. Deoxyinosine + Orthophosphate <=> Hypoxanthine + 2-Deoxy-D-ribose 1-phosphate (R02748, EC 2.4.2.1). Catalysed by purine-nucleoside phosphorylase: SIO70_29440, SIO70_32990.
- IMP <=> Hypoxanthine. IMP + Diphosphate <=> Hypoxanthine + 5-Phospho-alpha-D-ribose 1-diphosphate (R01132, EC 2.4.2.8). Catalysed by hypoxanthine phosphoribosyltransferase: hpt.
- Dimethylallyl diphosphate <=> tRNA containing 6-isopentenyladenosine. Dimethylallyl diphosphate + tRNA adenine <=> Diphosphate + tRNA containing 6-isopentenyladenosine (R01122, EC 2.5.1.75). Catalysed by tRNA dimethylallyltransferase: miaA (SIO70_14690).
- 3-Methyl-2-oxobutanoic acid <=> [Dihydrolipoyllysine-residue (2-methylpropanoyl)transferase] S-(2-methylpropanoyl)dihydrolipoyllysine. 3-Methyl-2-oxobutanoic acid + Enzyme N6-(lipoyl)lysine <=> [Dihydrolipoyllysine-residue (2-methylpropanoyl)transferase] S-(2-methylpropanoyl)dihydrolipoyllysine + CO2 (R01701, EC 1.2.4.4). Catalysed by 2-oxoisovalerate dehydrogenase E1 component: SIO70_05340, SIO70_08970.
- 2-Oxobutanoate <=> Propanoyl-CoA. 2-Oxobutanoate + CoA <=> Propanoyl-CoA + Formate (R06987, EC 2.3.1.54). Catalysed by formate C-acetyltransferase: pflB.
- 2-Oxobutanoate <=> 2-(alpha-Hydroxypropyl)thiamine diphosphate. 2-Oxobutanoate + Thiamin diphosphate <=> 2-(alpha-Hydroxypropyl)thiamine diphosphate + CO2 (R10996, EC 1.2.4.4). Catalysed by 2-oxoisovalerate dehydrogenase E1 component: SIO70_05340, SIO70_08970.
- 2-(alpha-Hydroxypropyl)thiamine diphosphate <=> Enzyme N6-(S-propyldihydrolipoyl)lysine. 2-(alpha-Hydroxypropyl)thiamine diphosphate + Enzyme N6-(lipoyl)lysine <=> Enzyme N6-(S-propyldihydrolipoyl)lysine + Thiamin diphosphate (R10997, EC 1.2.4.4). Catalysed by 2-oxoisovalerate dehydrogenase E1 component: SIO70_05340, SIO70_08970.
- (S)-3-Methyl-2-oxopentanoic acid <=> [Dihydrolipoyllysine-residue (2-methylpropanoyl)transferase] S-(2-methylbutanoyl)dihydrolipoyllysine. (S)-3-Methyl-2-oxopentanoic acid + Enzyme N6-(lipoyl)lysine <=> [Dihydrolipoyllysine-residue (2-methylpropanoyl)transferase] S-(2-methylbutanoyl)dihydrolipoyllysine + CO2 (R04225, EC 1.2.4.4). Catalysed by 2-oxoisovalerate dehydrogenase E1 component: SIO70_05340, SIO70_08970.
- alpha-D-Glucose <=> D-Fructose (R00878, EC 5.3.1.5). Catalysed by xylose isomerase: xylA (SIO70_11025).
- D-Fructose <=> D-Fructose 6-phosphate. ATP + D-Fructose <=> ADP + D-Fructose 6-phosphate (R00760, EC 2.7.1.4). Catalysed by fructokinase: SIO70_04225.
- D-Fructose 1-phosphate <=> Glycerone phosphate. D-Fructose 1-phosphate <=> Glycerone phosphate + D-Glyceraldehyde (R02568, EC 4.1.2.13). Catalysed by fructose-bisphosphate aldolase, class II: fbaA; fructose-bisphosphate aldolase, class I: SIO70_20345.
- alpha-D-Glucose <=> beta-D-Glucose (R01602, EC 5.1.3.3). Catalysed by aldose 1-epimerase: SIO70_03870, SIO70_11030.
- beta-D-Glucose <=> beta-D-Glucose 6-phosphate. ATP + beta-D-Glucose <=> ADP + beta-D-Glucose 6-phosphate (R01600, EC 2.7.1.2). Catalysed by glucokinase: glk; glucokinase: SIO70_29250.
- beta-D-Glucose <=> beta-D-Glucose 6-phosphate. Polyphosphate + beta-D-Glucose <=> Polyphosphate + beta-D-Glucose 6-phosphate (R02187, EC 2.7.1.63). Catalysed by polyphosphate glucokinase: SIO70_22280.
- alpha-D-Glucose <=> Dextrin. Dextrin + H2O <=> D-Glucose + Dextrin (R01791, EC 3.2.1.10, 3.2.1.3). Catalysed by oligo-1,6-glucosidase: SIO70_13660; glucan 1,4-alpha-glucosidase: SIO70_18680.
- CTP <=> CMP. CTP + H2O <=> CMP + Diphosphate (R00515, EC 3.6.1.-). Catalysed by nucleoside triphosphate pyrophosphatase: SIO70_11165.
- CMP <=> Cytidine. CMP + H2O <=> Cytidine + Orthophosphate (R00511, EC 3.1.3.5). Catalysed by 5'/3'-nucleotidase: surE.
- Cytidine <=> Uridine. Cytidine + H2O <=> Uridine + Ammonia (R01878, EC 3.5.4.5). Catalysed by cytidine deaminase: cdd (SIO70_12385).
- Cytidine <=> Cytosine. Cytidine + Orthophosphate <=> Cytosine + alpha-D-Ribose 1-phosphate (R02296, EC 2.4.2.2). Catalysed by purine/pyrimidine-nucleoside phosphorylase: SIO70_23360.
- CDP <=> CMP. ATP + CMP <=> ADP + CDP (R00512, EC 2.7.4.25). Catalysed by CMP/dCMP kinase: cmk (SIO70_29600).
- dCTP <=> dUTP. dCTP + H2O <=> dUTP + Ammonia (R02325, EC 3.5.4.13). Catalysed by dCTP deaminase: dcd (SIO70_27670).
